One subsystem of Lactobacillus paracollinoides strain TMW 1.1995 (Tjmoutinho/Lactobacillus), a genome-scale metabolic model of Secundilactobacillus paracollinoides: 3 reactions and 5 genes.
The model file names no subsystems; reactions are grouped by the subsystem or pathway that their identifiers have in BiGG, VMH, KEGG or MetaCyc, so a group may be only a fragment of its pathway.

1. Sedoheptulose 1,7-bisphosphate 1-phosphohydrolase, EC 3.1.3.11, 3.1.3.37
   H2O + Sedoheptulose 1,7-bisphosphate => Phosphate + Sedoheptulose7-phosphate  (cytosol)
   Genes: 240427_._21_._peg_._1612

2. D-fructose-6-phosphate D-erythrose-4-phosphate-lyase (adding phosphate; acetyl-phosphate-forming), EC 4.1.2.22
   Phosphate + D-fructose-6-phosphate => H2O + Acetylphosphate + D-Erythrose4-phosphate  (cytosol)
   Genes: 240427_._21_._peg_._3535 or 240427_._21_._peg_._777

3. D-Fructose 6-phosphate:D-glyceraldehyde-3-phosphate glycolaldehyde transferase, EC 2.2.1.1
   D-fructose-6-phosphate + Glyceraldehyde3-phosphate <=> D-Xylulose5-phosphate + D-Erythrose4-phosphate  (cytosol)
   Genes: 240427_._21_._peg_._1431 or 240427_._21_._peg_._398

Subsystem: Carbon fixation in photosynthetic organisms